1867846.3 (emmamglass/ProbioticsAndWomensHealth): Fatty Acid Degradation
Organism: Legionella clemsonensis
11 reactions and 24 genes.
The model file names no subsystems; reactions are grouped by the subsystem or pathway that their identifiers have in BiGG, VMH, KEGG or MetaCyc, so a group may be only a fragment of its pathway.
Identifiers like lcd:clem_10985 are KEGG genes, often of other species, which seem to stand in for this genome's matching genes.

reaction | equation | compartment | EC | gene rule | PMID
rxn31210_c: Acetyl-Coa C-Acyltransferase, Putative / 3-Ketoacyl-Coa Thiolase, Putative | 2 Acetyl-CoA <-> Acetoacetyl-CoA + CoA | cytosol | 2.3.1.9 | lcd:clem_10985 or lcd:clem_07195 or lcd:clem_10485 | -
rxn27455_c: Long-Chain-3-Hydroxyacyl-Coa Dehydrogenase | NAD + (S)-3-Hydroxybutyryl-CoA <-> NADH + H+ + Acetoacetyl-CoA | cytosol | 1.1.1.211, 1.1.1.35 | lcd:clem_07190 or lcd:clem_06085 | -
rxn05871_c: primary_alcohol:NAD+ oxidoreductase | 1-Alcohol + NAD <-> NADH + H+ + RCHO | cytosol | 1.1.1.1, 1.1.1.71 | lcd:clem_06095 or rpb:RPB_1148 or myv:G155_19095 or nco:AAW31_04245 or rle:RL3344 or reh:H16_B1699 or psor:RSJ16_09920 | -
rxn15053_c: Aldehyde:NAD+ oxidoreductase | H2O + NAD + RCHO <-> Fatty acid + NADH + 2 H+ | cytosol | 1.2.1.3, 1.2.1.5 | lcd:clem_06080 or bxe:Bxe_A0172 | -
rxn31412_c: Butanoyl-CoA:oxygen 2-oxidoreductase | FAD + Butyryl-CoA <-> Crotonyl-CoA + FADH2 | cytosol | 1.3.3.6, 1.3.8.1, 1.3.99.- | lcd:clem_00090 or fnu:FN1424 or lpp:lpp0931 or lcd:clem_07730 or lcd:clem_13610 | -
rxn34630_c: Probable Enoyl-Coa Hydratase/Isomerase | Crotonyl-CoA + H2O <-> (S)-3-Hydroxybutyryl-CoA | cytosol | 4.2.1.-, 4.2.1.17, 4.2.1.55 | lcd:clem_08790 or mcht:MCHIJ_42380 or lcd:clem_08785 or lcd:clem_07190 or dex:HWD60_13890 | -
rxn02345_c: (S)-3-Hydroxybutanoyl-CoA 3-epimerase | (S)-3-Hydroxybutyryl-CoA <-> (R)-3-Hydroxybutanoyl-CoA | cytosol | 5.1.2.3 | lcd:clem_07190 | -
rxn01802_c: Glutaryl-CoA:(acceptor) 2,3-oxidoreductase (decarboxylating) | FAD + H+ + Glutaryl-CoA <-> CO2 + Crotonyl-CoA + FADH2 | cytosol | 1.3.99.7 | lcd:clem_02075 | -
rxn31441_c: Lauroyl-CoA:(acceptor) 2,3-oxidoreductase | (2E)-Dodecenoyl-CoA + FADH2 -> Lauroyl-CoA + FAD | cytosol | 1.3.3.6, 1.3.99.-, 1.3.99.13 | lcd:clem_00090 or lcd:clem_07730 or lcd:clem_13610 | -
rxn31439_c: Octanoyl-CoA:oxygen 2-oxidoreductase | (2E)-Octenoyl-CoA + FADH2 -> Octanoyl-CoA + FAD | cytosol | 1.3.3.6, 1.3.99.-, 1.3.99.13 | lcd:clem_00090 or lcd:clem_07730 or lcd:clem_13610 | -
rxn31451_c: Decanoyl-CoA:(acceptor) 2,3-oxidoreductase | (2E)-Decenoyl-CoA + FADH2 -> Decanoyl-CoA + FAD | cytosol | 1.3.3.6, 1.3.99.-, 1.3.99.13 | lcd:clem_00090 or lcd:clem_07730 or lcd:clem_13610 | -

Genes: lcd:clem_10985, lcd:clem_07195, lcd:clem_10485, lcd:clem_06095, rpb:RPB_1148, myv:G155_19095, nco:AAW31_04245, rle:RL3344, reh:H16_B1699, psor:RSJ16_09920, lcd:clem_08790, mcht:MCHIJ_42380, lcd:clem_08785, lcd:clem_07190, dex:HWD60_13890, lcd:clem_00090, fnu:FN1424, lpp:lpp0931, lcd:clem_07730, lcd:clem_13610, lcd:clem_06080, bxe:Bxe_A0172, lcd:clem_02075, lcd:clem_06085